SRR9222047.asm1 (Gibbons-Lab/2021_microbiome_course_data): Valine, leucine and isoleucine degradation
Organism: an organism or community that the file does not name
7 reactions and 5 genes.
The model file names no subsystems; reactions are grouped by the subsystem or pathway that their identifiers have in BiGG, VMH, KEGG or MetaCyc, so a group may be only a fragment of its pathway.

1. 3-hydroxyacyl-CoA dehydratase (3-hydroxyisobutyryl-CoA) (mitochondria), EC 4.2.1.17
   2-Methylprop-2-enoyl-CoA + H2O -> (S)-3-Hydroxyisobutyryl-CoA  (cytosol)
   Genes: k141_35_9
   Rhea 31175, 31176; KEGG R04224; MetaNetX MNXR138263

2. 2 Methylprop 2 enoyl CoA  2 Methylbut 2 enoyl CoA, EC 4.2.1.17
   Trans-2-Methylbut-2-enoyl-CoA + H2O -> (S)-3-Hydroxy-2-methylbutyryl-CoA  (cytosol)
   Genes: k141_35_9
   Rhea 31119, 31120; KEGG R04204; MetaNetX MNXR97894

3. 3 hydroxyacyl CoA dehydrogenase  2 Methylacetoacetyl CoA, EC 1.1.1.178, 1.1.1.35
   (S)-3-Hydroxy-2-methylbutyryl-CoA + Nicotinamide adenine dinucleotide <-> 2-Methyl-3-acetoacetyl-CoA + H+ + Nicotinamide adenine dinucleotide - reduced  (cytosol)
   Genes: k141_35_15
   Rhea 13281, 13282; KEGG R04203; MetaNetX MNXR100550

4. 2-Methylacetyl-CoA thiolase, EC 2.3.1.16, 2.3.1.9
   2-Methyl-3-acetoacetyl-CoA + Coenzyme A -> Acetyl-CoA + Propanoyl-CoA  (cytosol)
   Rhea 30719, 30720; KEGG R00927; MetaNetX MNXR95195

5. 2-oxoisovalerate dehydrogenase (acylating; 4-methyl-2-oxopentaoate), EC 1.2.1.25
   4-Methyl-2-oxopentanoate + Coenzyme A + Nicotinamide adenine dinucleotide <-> CO2 + Isovaleryl-CoA + Nicotinamide adenine dinucleotide - reduced  (cytosol)
   Genes: (k141_43_80 and k141_43_81) or (k141_43_80 and k141_43_81 and k141_43_82)
   Rhea 25177, 25178; KEGG R01651; MetaNetX MNXR102172

6. 2-oxoisovalerate dehydrogenase (acylating; 3-methyl-2-oxobutanoate), EC 1.2.1.25
   3-Methyl-2-oxobutanoate + Coenzyme A + Nicotinamide adenine dinucleotide -> CO2 + Isobutyryl-CoA + Nicotinamide adenine dinucleotide - reduced  (cytosol)
   Genes: (k141_43_80 and k141_43_81) or (k141_43_80 and k141_43_81 and k141_43_82)
   Rhea 13997, 13998; KEGG R01210; MetaNetX MNXR102173

7. 2-oxoisovalerate dehydrogenase (acylating; 3-methyl-2-oxopentanoate), EC 1.2.1.25
   (S)-3-Methyl-2-oxopentanoate + Coenzyme A + Nicotinamide adenine dinucleotide -> 2-Methylbutanoyl-CoA + CO2 + Nicotinamide adenine dinucleotide - reduced  (cytosol)
   Genes: (k141_43_80 and k141_43_81) or (k141_43_80 and k141_43_81 and k141_43_82)
   Rhea 30907, 30908; MetaNetX MNXR102174

Genes: k141_35_9, k141_35_15, k141_43_80, k141_43_81, k141_43_82